Cardiolipin Biosynthesis CL(18:1(9Z)/18:0/14:0/22:5(7Z,10Z,13Z,16Z,19Z)) (SMP0291856)

Organism: Mus musculus
Category: Metabolite Pathway / Metabolic

Description:
Cardiolipin (CL) is an important component of the inner mitochondrial membrane where it constitutes about 20% of the total lipid composition. It is essential for the optimal function of numerous enzymes that are involved in mitochondrial energy metabolism (Wikipedia). Cardiolipin biosynthesis occurs mainly in the mitochondria, but there also exists an alternative synthesis route for CDP-diacylglycerol that takes place in the endoplasmic reticulum. This second route may supplement this pathway. All membrane-localized enzymes are coloured dark green in the image. First, dihydroxyacetone phosphate (or glycerone phosphate) from glycolysis is used by the cytosolic enzyme glycerol-3-phosphate dehydrogenase [NAD(+)] to synthesize sn-glycerol 3-phosphate. Second, the mitochondrial outer membrane enzyme glycerol-3-phosphate acyltransferase esterifies an acyl-group to the sn-1 position of sn-glycerol 3-phosphate to form 1-acyl-sn-glycerol 3-phosphate (lysophosphatidic acid or LPA). Third, the enzyme 1-acyl-sn-glycerol-3-phosphate acyltransferase converts LPA into phosphatidic acid (PA or 1,2-diacyl-sn-glycerol 3-phosphate) by esterifying an acyl-group to the sn-2 position of the glycerol backbone. PA is then transferred to the inner mitochondrial membrane to continue cardiolipin synthesis. Fourth, magnesium-dependent phosphatidate cytidylyltransferase catalyzes the conversion of PA into CDP-diacylglycerol. Fifth, CDP-diacylglycerol--glycerol-3-phosphate 3-phosphatidyltransferase synthesizes phosphatidylglycerophosphate (PGP). Sixth, phosphatidylglycerophosphatase and protein-tyrosine phosphatase dephosphorylates PGP to form phosphatidylglycerol (PG). Last, cardiolipin synthase catalyzes the synthesis of cardiolipin by transferring a phosphatidyl group from a second CDP-diacylglycerol to PG. It requires a divalent metal cation cofactor.

Proteins:
Glycerol-3-phosphate dehydrogenase [NAD(+)], cytoplasmic (Gpd1, P13707); Glycerol-3-phosphate dehydrogenase [NAD(+)], cytoplasmic (Gpd1, Q5DTS5); 1-Acyl-sn-glycerol-3-phosphate acyltransferase epsilon (Agpat5, Q9D1E8); 1-acyl-sn-glycerol-3-phosphate acyltransferase epsilon (Agpat5, Q8CGN6); Phosphatidate cytidylyltransferase 2 (Cds2, Q99L43); Phosphatidate cytidylyltransferase 2 (Cds2, Q6NSU1); CDP-diacylglycerol--glycerol-3-phosphate 3-phosphatidyltransferase, mitochondrial (Pgs1, Q8BHF7); CDP-diacylglycerol--glycerol-3-phosphate 3-phosphatidyltransferase, mitochondrial (Pgs1, Q8R4R7); Phosphatidylglycerophosphatase and protein-tyrosine phosphatase 1 (Ptpmt1, Q66GT5); Phosphatidylglycerophosphatase and protein-tyrosine phosphatase 1 (Ptpmt1, Q9D622); Glycerol-3-phosphate acyltransferase; Cardiolipin synthase

Genes in the diagram:
Gpam, Crls1

Metabolites:
CDP-DG(18:1(9Z)/18:0); Coenzyme A; Cytidine monophosphate; Cytidine triphosphate; Dihydroxyacetone phosphate; Glycerol 3-phosphate; Hydrogen Ion; LysoPA(18:1(9Z)/0:0); NAD; NADH; Oleoyl-CoA; PA(18:1(9Z)/18:0); PG(16:0/16:0); PGP(18:1(9Z)/18:0); Phosphate; Pyrophosphate; Stearoyl-CoA; Water

Reactions among these elements:
1. Dihydroxyacetone phosphate + NADH => Glycerol 3-phosphate + NAD; enzyme: Glycerol-3-phosphate dehydrogenase [NAD(+)], cytoplasmic (Gpd1)
2. Oleoyl-CoA + Glycerol 3-phosphate => Coenzyme A + LysoPA(18:1(9Z)/0:0); enzyme: Glycerol-3-phosphate acyltransferase (Gpam), glycerol-3-phosphate acyltransferase
3. LysoPA(18:1(9Z)/0:0) + Stearoyl-CoA => PA(18:1(9Z)/18:0) + Coenzyme A; enzyme: 1-Acyl-sn-glycerol-3-phosphate acyltransferase epsilon (Agpat5)
4. Cytidine triphosphate + PA(18:1(9Z)/18:0) => Pyrophosphate + CDP-DG(18:1(9Z)/18:0); enzyme: Phosphatidate cytidylyltransferase 2 (Cds2)
5. CDP-DG(18:1(9Z)/18:0) + Glycerol 3-phosphate => PGP(18:1(9Z)/18:0) + Cytidine monophosphate; enzyme: CDP-diacylglycerol--glycerol-3-phosphate 3-phosphatidyltransferase, mitochondrial (Pgs1)

References:
PMID 3027100, PMID 3755721, PMID 3015943, PMID 1721057, PMID 16682971, PMID 16141072